AGORA2 Escherichia coli P0299917 8: Propanoate metabolism
Organism: Escherichia coli P0299917 8
11 reactions and 13 genes.

- Acetoacetate + ATP + Coenzyme A => Acetoacetyl-CoA + AMP + Diphosphate in the cytosol. Acetoacetyl Coenzyme A:Acetate Coa-Transferase (EC 6.2.1.16), encoded by unknown gene and ECP02999178_RS13620.
- Succinyl-CoA <=> (R)-methylmalonyl-CoA(5-) in the cytosol. Methylmalonyl-CoA mutase (EC 5.4.99.2), encoded by ECP02999178_RS19310.
- 2-Oxobutanoate + Coenzyme A => Formate + Propanoyl-CoA in the cytosol. 2-Oxobutanoate formate lyase (EC 2.3.1.54), encoded by (ECP02999178_RS20550 or ECP02999178_RS25005 or ECP02999178_RS07655) or ECP02999178_RS20550.
- Water + Oxaloacetate + Propanoyl-CoA => 2-methylcitrate(3-) + Coenzyme A + proton in the cytosol. 2-Methylcitrate Synthase (EC 2.3.3.5), encoded by ECP02999178_RS04655.
- 2-methylcitrate(3-) => (Z)-but-2-ene-1,2,3-tricarboxylate + Water in the cytosol. 2-methylcitrate dehydratase (EC 4.2.1.79), encoded by ECP02999178_RS04660.
- (Z)-but-2-ene-1,2,3-tricarboxylate + Water => (2S,3R)-3-hydroxybutane-1,2,3-tricarboxylate in the cytosol. 2-methylisocitrate dehydratase (EC 4.2.1.99), no gene assigned.
- (2S,3R)-3-hydroxybutane-1,2,3-tricarboxylate <=> Pyruvate + Succinate in the cytosol. methylisocitrate lyase (EC 4.1.3.30), encoded by ECP02999178_RS04650.
- hydrogenphosphate + Propanoyl-CoA => Coenzyme A + Propanoyl phosphate in the cytosol. Phosphate acetyltransferase (EC 2.3.1.8), encoded by ECP02999178_RS16145.
- ADP + Propanoyl phosphate <=> ATP + Propionate in the cytosol. Propionate kinase (EC 2.7.2.1), encoded by (ECP02999178_RS16140 or ECP02999178_RS20555) or ECP02999178_RS20555.
- ATP + Coenzyme A + Propionate => ADP + hydrogenphosphate + Propanoyl-CoA in the cytosol. Acetate Coenzyme A Ligase (ADP-Forming) (EC 6.2.1.13), encoded by ECP02999178_RS04665 and ECP02999178_RS25590.
- ATP + Coenzyme A + Propionate => AMP + Propanoyl-CoA + Diphosphate in the cytosol. Acetyl Coenzyme A Synthase (Propionate) (EC 6.2.1.17), encoded by ECP02999178_RS04665.

Genes: ECP02999178_RS13620, ECP02999178_RS04665, ECP02999178_RS25590, ECP02999178_RS04660, ECP02999178_RS04650, ECP02999178_RS04655, ECP02999178_RS19310, ECP02999178_RS20550, ECP02999178_RS25005, ECP02999178_RS07655, ECP02999178_RS16140, ECP02999178_RS20555, ECP02999178_RS16145